Transport, Inner Membrane in Pseudomonas mendocina ymp
Subsystem of EMBL GEMs Pseudomonas mendocina ymp, a genome-scale metabolic model of Pseudomonas mendocina ymp. It holds 150 reactions and 111 genes.
The model file names no subsystems; reactions are grouped by the subsystem or pathway that their identifiers have in BiGG, VMH, KEGG or MetaCyc, so a group may be only a fragment of its pathway.

- ATP [cytosol] + H2O [cytosol] + 1,4-alpha-D-glucan [periplasm] -> 1,4-alpha-D-glucan [cytosol] + ADP [cytosol] + H+ [cytosol] + Phosphate [cytosol]. 1,4-alpha-D-glucan transport via ABC system (periplasm), encoded by WP_003241849.1 and WP_012019245.1 and WP_012019248.1 and WP_012019249.1.
- 2-Acyl-sn-glycero-3-phosphoethanolamine (n-C14:1) [periplasm] -> 2-Acyl-sn-glycero-3-phosphoethanolamine (n-C14:1) [cytosol]. 2-Acyl-sn-glycero-3-phosphoethanolamine (n-C14:1) transporter via facilitated diffusion (periplasm), no gene assigned.
- H+ [periplasm] + 3,4-Dihydroxybenzoate [periplasm] <-> H+ [cytosol] + 3,4-Dihydroxybenzoate [cytosol]. 3,4DHBZ1t LPAREN pp RPAREN, no gene assigned.
- H+ [periplasm] + 3-Methylbutanoic acid [periplasm] -> H+ [cytosol] + 3-Methylbutanoic acid [cytosol]. H+/Isovalerate symport (periplasm), encoded by WP_004373676.1.
- Sodium [periplasm] + 3-Methylbutanoic acid [periplasm] -> Sodium [cytosol] + 3-Methylbutanoic acid [cytosol]. Na+/Isovalerate symport (periplasm), encoded by WP_004373676.1.
- H+ [periplasm] + 4-Hydroxybenzaldehyde [periplasm] -> H+ [cytosol] + 4-Hydroxybenzaldehyde [cytosol]. 4-hydroxybenzoaldehyde transport in via proton symport  (periplasm), no gene assigned.
- H+ [periplasm] + 4-Hydroxyphenylacetate [periplasm] -> H+ [cytosol] + 4-Hydroxyphenylacetate [cytosol]. 4 hydroxyphenylacetate transport in via proton symport periplasm, encoded by WP_003246965.1 or WP_012019075.1.
- Acetoacetate [periplasm] + H+ [periplasm] <-> Acetoacetate [cytosol] + H+ [cytosol]. Acetoacetate transport via proton symport  (periplasm), encoded by WP_041772821.1.
- Cis-Aconitate [periplasm] -> Cis-Aconitate [cytosol]. Cisaconitate transport periplasm, no gene assigned.
- Acetate [periplasm] + H+ [periplasm] <-> Acetate [cytosol] + H+ [cytosol]. Acetate reversible transport via proton symport (periplasm), encoded by WP_004373676.1.
- Acetate [periplasm] + Sodium [periplasm] <-> Acetate [cytosol] + Sodium [cytosol]. Na+/Acetate symport (periplasm), encoded by WP_004373676.1.
- Adenine [periplasm] + H+ [periplasm] <-> Adenine [cytosol] + H+ [cytosol]. Adenine transport via proton symport (reversible) (periplasm), encoded by WP_003242830.1 or WP_003243322.1 or WP_024307762.1.
- ATP [cytosol] + H2O [cytosol] + D-Alanyl-D-alanine [periplasm] -> ADP [cytosol] + D-Alanyl-D-alanine [cytosol] + H+ [cytosol] + Phosphate [cytosol]. D-alanyl-D-alanine (DalaDala) transport via ABC system (periplasm), encoded by WP_003242836.1 and WP_003242838.1 and WP_011920993.1 and WP_011920994.1 and WP_011920997.1.
- ATP [cytosol] + H2O [cytosol] + L-Aspartate [periplasm] -> ADP [cytosol] + L-Aspartate [cytosol] + H+ [cytosol] + Phosphate [cytosol]. L-aspartate transport via ABC system (periplasm) (EC 3.6.3.21), encoded by WP_003246424.1 and WP_003246426.1 and WP_003246427.1 and WP_003246429.1.
- L-Aspartate [periplasm] + H+ [periplasm] -> L-Aspartate [cytosol] + H+ [cytosol]. L-aspartate transport in via proton symport (periplasm), encoded by WP_011920458.1.
- ATP [cytosol] + H2O [cytosol] + Butanesulfonate [periplasm] -> ADP [cytosol] + Butanesulfonate [cytosol] + H+ [cytosol] + Phosphate [cytosol]. Butanesulfonate transport via ABC system (periplasm), encoded by (WP_003246989.1 and WP_012020095.1 and WP_012020235.1) or (WP_003246989.1 and WP_012020104.1 and WP_012020235.1) or (WP_012020095.1 and WP_012020235.1 and WP_049767424.1) or (WP_012020104.1 and WP_012020235.1 and WP_049767424.1).
- Butyrate (n-C4:0) [periplasm] + H+ [periplasm] <-> Butyrate (n-C4:0) [cytosol] + H+ [cytosol]. Butyrate transport via proton symport, reversible (periplasm), encoded by WP_004373676.1 or WP_041772821.1.
- Butyrate (n-C4:0) [periplasm] + Sodium [periplasm] -> Butyrate (n-C4:0) [cytosol] + Sodium [cytosol]. Butyrate transport via sodium symport (periplasm), encoded by WP_004373676.1.
- H+ [periplasm] + Benzaldehyde [periplasm] -> H+ [cytosol] + Benzaldehyde [cytosol]. Benzaldehyde transport in via proton symport (periplasm), no gene assigned.
- H+ [periplasm] + Benzoate [periplasm] -> H+ [cytosol] + Benzoate [cytosol]. Benzoate transport in via proton symport (periplasm), no gene assigned.
- ATP [cytosol] + H2O [cytosol] + Calcium [periplasm] -> ADP [cytosol] + Calcium [cytosol] + H+ [cytosol] + Phosphate [cytosol]. Calcium transport via ABC system (periplasm) (EC 3.6.3.8), encoded by WP_012017800.1.
- ATP [cytosol] + H2O [cytosol] + Cys-Gly [periplasm] -> ADP [cytosol] + Cys-Gly [cytosol] + H+ [cytosol] + Phosphate [cytosol]. L-Cysteinylglycine (Cys-Gly) transport via ABC system (periplasm), encoded by WP_003242836.1 and WP_003242838.1 and WP_011920993.1 and WP_011920994.1 and WP_011920997.1.
- ATP [cytosol] + H2O [cytosol] + Choline [periplasm] -> ADP [cytosol] + Choline [cytosol] + H+ [cytosol] + Phosphate [cytosol]. Choline transport via ABC system (periplasm), encoded by WP_012019235.1 and WP_012019236.1 and WP_012019237.1 and WP_012019238.1.
- Choline [periplasm] + H+ [periplasm] -> Choline [cytosol] + H+ [cytosol]. Choline transport via proton symport (periplasm), encoded by WP_003118368.1.
- Citrate [cytosol] + H+ [periplasm] -> H+ [cytosol] + Citrate [periplasm]. Citrate transport out via proton antiport (periplasm), no gene assigned.
- CO2 [periplasm] <-> CO2 [cytosol]. CO2 transporter via diffusion (periplasm), spontaneous (no gene).
- L-Carnitine [periplasm] + H+ [periplasm] <-> L-Carnitine [cytosol] + H+ [cytosol]. L-carnitine outward transport (H+ antiport), encoded by WP_012020305.1.
- D-Alanine [periplasm] + H+ [periplasm] -> D-Alanine [cytosol] + H+ [cytosol]. D-alanine transport in via proton symport (periplasm), no gene assigned.
- ATP [cytosol] + H2O [cytosol] + Ethanesulfonate [periplasm] -> ADP [cytosol] + Ethanesulfonate [cytosol] + H+ [cytosol] + Phosphate [cytosol]. Ethanesulfonate transport via ABC system (periplasm), encoded by (WP_003246989.1 and WP_012020095.1 and WP_012020235.1) or (WP_003246989.1 and WP_012020104.1 and WP_012020235.1) or (WP_012020094.1 and WP_012020095.1 and WP_012020097.1) or (WP_012020095.1 and WP_012020235.1 and WP_049767424.1) or (WP_012020104.1 and WP_012020235.1 and WP_049767424.1).
- Ethanol [periplasm] <-> Ethanol [cytosol]. Ethanol reversible transport via diffusion (periplasm), spontaneous (no gene).
- ATP [cytosol] + CoA [cytosol] + H+ [periplasm] + Isobutyrate [periplasm] -> AMP [cytosol] + H+ [cytosol] + Diphosphate [cytosol] + Isobutyryl-CoA [cytosol]. Fatty-acid--CoA ligase (isobutanoate transport via vectoral Co-A coupling), no gene assigned.
- GTP [cytosol] + H2O [cytosol] + Fe2+ [periplasm] -> Fe2+ [cytosol] + GDP [cytosol] + H+ [cytosol] + Phosphate [cytosol]. Iron (II) transport via ABC system (GTP) (periplasm), encoded by WP_003246509.1.
- GTP [cytosol] + H2O [cytosol] + Fe3+ [periplasm] -> Fe3+ [cytosol] + GDP [cytosol] + H+ [cytosol] + Phosphate [cytosol]. Iron (III) transport via ABC system (GTP) (periplasm), encoded by WP_003246509.1.
- ATP [cytosol] + Enterochelin [cytosol] + H2O [cytosol] -> ADP [cytosol] + H+ [cytosol] + Phosphate [cytosol] + Enterochelin [periplasm]. Enterochelin transport2 via ABC system periplasm, encoded by WP_011920897.1.
- Enterochelin [cytosol] + H+ [periplasm] -> H+ [cytosol] + Enterochelin [periplasm]. Enterochelin transport (secretion), encoded by WP_012018903.1 or WP_012020111.1.
- ATP [cytosol] + H2O [cytosol] + Glycerophosphoglycerol [periplasm] -> ADP [cytosol] + Glycerophosphoglycerol [cytosol] + H+ [cytosol] + Phosphate [cytosol]. Sn-glycerol-3-phosphoglycerol transport via ABC system (periplasm), no gene assigned.
- D-Galactarate [periplasm] + H+ [periplasm] <-> D-Galactarate [cytosol] + H+ [cytosol]. D-galactarte transport via proton symport, reversible (periplasm), encoded by WP_012017864.1.
- D-Galactose [periplasm] + H+ [periplasm] -> D-Galactose [cytosol] + H+ [cytosol]. D-galactose transport in via proton symport (periplasm), encoded by WP_012019321.1.
- ATP [cytosol] + H2O [cytosol] + D-Glucose [periplasm] -> ADP [cytosol] + D-Glucose [cytosol] + H+ [cytosol] + Phosphate [cytosol]. D-glucose transport via ABC system (periplasm) (EC 3.6.3.17), encoded by WP_003241451.1 and WP_003241452.1 and WP_012017822.1 and WP_012017823.1.
- D-Gluconate [periplasm] + H+ [periplasm] <-> D-Gluconate [cytosol] + H+ [cytosol]. D-gluconate transport via proton symport, reversible (periplasm), encoded by WP_012018016.1.
- D-Glucarate [periplasm] + H+ [periplasm] <-> D-Glucarate [cytosol] + H+ [cytosol]. D-glucarate transport via proton symport, reversible (periplasm), encoded by WP_012017864.1.
- D-Glucose [periplasm] + H+ [periplasm] -> D-Glucose [cytosol] + H+ [cytosol]. D-glucose transport in via proton symport (periplasm), encoded by WP_012019321.1.
- ATP [cytosol] + H2O [cytosol] + L-Glutamate [periplasm] -> ADP [cytosol] + L-Glutamate [cytosol] + H+ [cytosol] + Phosphate [cytosol]. L-glutamate transport via ABC system (periplasm) (EC 3.6.3.21), encoded by WP_003246424.1 and WP_003246426.1 and WP_003246427.1 and WP_003246429.1.
- L-Glutamate [periplasm] + H+ [periplasm] <-> L-Glutamate [cytosol] + H+ [cytosol]. L-glutamate transport via proton symport, reversible (periplasm), encoded by WP_011920458.1.
- ATP [cytosol] + H2O [cytosol] + Glycine betaine [periplasm] -> ADP [cytosol] + Glycine betaine [cytosol] + H+ [cytosol] + Phosphate [cytosol]. Glycine betaine transport via ABC system (periplasm), encoded by (WP_012019237.1 and WP_012019238.1) or (WP_012019235.1 and WP_012019236.1 and WP_012019237.1 and WP_012019238.1).
- Glycine betaine [periplasm] + H+ [periplasm] -> Glycine betaine [cytosol] + H+ [cytosol]. Glycine betaine transport via proton symport (periplasm), encoded by WP_012020305.1.
- Phosphate [cytosol] + Glycerol 3-phosphate [periplasm] -> Glycerol 3-phosphate [cytosol] + Phosphate [periplasm]. Glycerol-3-phosphate : phosphate antiporter (periplasm), no gene assigned.
- (R)-Glycerate [periplasm] + H+ [periplasm] <-> (R)-Glycerate [cytosol] + H+ [cytosol]. D-glycerate transport via proton symport, reversible (periplasm), encoded by WP_012017864.1.
- Glycolate [periplasm] + H+ [periplasm] <-> Glycolate [cytosol] + H+ [cytosol]. Glycolate transport via proton symport, reversible (periplasm), encoded by WP_012019263.1.
- Glycerol [cytosol] <-> Glycerol [periplasm]. Glycerol transport via channel (periplasm), spontaneous (no gene).
- ATP [cytosol] + Reduced glutathione [cytosol] + H2O [cytosol] -> ADP [cytosol] + H+ [cytosol] + Phosphate [cytosol] + Reduced glutathione [periplasm]. Glutathione export via ABC system (cytoplasm to periplasm), encoded by WP_012018214.1.
- Guanine [periplasm] + H+ [periplasm] -> Guanine [cytosol] + H+ [cytosol]. Guanine transport in via proton symport (periplasm), encoded by WP_024307762.1.
- Guanine [periplasm] <-> Guanine [cytosol]. Guanine transport via diffusion (periplasm), encoded by WP_012019635.1.
- H2O [periplasm] <-> H2O [cytosol]. H2O transport via diffusion (periplasm), spontaneous (no gene).
- Hydrogen sulfide [cytosol] -> Hydrogen sulfide [periplasm]. H2s transport (periplasm), spontaneous (no gene).
- H+ [periplasm] + Hexanoate (n-C6:0) [periplasm] <-> H+ [cytosol] + Hexanoate (n-C6:0) [cytosol]. Hexanoate transport via proton symport, reversible (periplasm), encoded by WP_041772821.1.
- ATP [cytosol] + H2O [cytosol] + L-Histidine [periplasm] -> ADP [cytosol] + H+ [cytosol] + L-Histidine [cytosol] + Phosphate [cytosol]. L-histidine transport via ABC system (periplasm) (EC 3.6.3.21), encoded by (WP_011920587.1 and WP_011920588.1) or (WP_003246424.1 and WP_003246426.1 and WP_003246427.1 and WP_003246429.1).
- H+ [periplasm] + Isocitrate [periplasm] <-> H+ [cytosol] + Isocitrate [cytosol]. ICITt kt, no gene assigned.
- ATP [cytosol] + H2O [cytosol] + L-Isoleucine [periplasm] -> ADP [cytosol] + H+ [cytosol] + L-Isoleucine [cytosol] + Phosphate [cytosol]. L-isoleucine transport via ABC system (periplasm), encoded by (WP_003246424.1 and WP_003246426.1 and WP_003246427.1 and WP_003246429.1) or (WP_003245622.1 and WP_003245626.1 and WP_012017978.1 and WP_012017979.1 and WP_012017980.1).
- H+ [periplasm] + L-Isoleucine [periplasm] <-> H+ [cytosol] + L-Isoleucine [cytosol]. L-isoleucine reversible transport via proton symport (periplasm), encoded by WP_003240842.1.
- ATP [cytosol] + H2O [cytosol] + Isethionic acid [periplasm] -> ADP [cytosol] + H+ [cytosol] + Isethionic acid [cytosol] + Phosphate [cytosol]. Isethionate transport via ABC system (periplasm), encoded by (WP_003246989.1 and WP_012020095.1 and WP_012020235.1) or (WP_003246989.1 and WP_012020104.1 and WP_012020235.1) or (WP_012020094.1 and WP_012020095.1 and WP_012020097.1) or (WP_012020095.1 and WP_012020235.1 and WP_049767424.1) or (WP_012020104.1 and WP_012020235.1 and WP_049767424.1).
- ATP [cytosol] + H2O [cytosol] + KDO(2)-lipid IV(A) [cytosol] -> ADP [cytosol] + H+ [cytosol] + Phosphate [cytosol] + KDO(2)-lipid IV(A) [periplasm]. KDO(2)-lipid IV A transport via ABC system (periplasm), encoded by WP_003244971.1 or WP_012018802.1.
- Lactose [cytosol] + H+ [periplasm] -> H+ [cytosol] + Lactose [periplasm]. Lactose transport via proton aniport (periplasm), encoded by WP_041772832.1.
- ATP [cytosol] + H2O [cytosol] + L-Leucine [periplasm] -> ADP [cytosol] + H+ [cytosol] + L-Leucine [cytosol] + Phosphate [cytosol]. L-leucine transport via ABC system (periplasm), encoded by (WP_003246424.1 and WP_003246426.1 and WP_003246427.1 and WP_003246429.1) or (WP_003245622.1 and WP_003245626.1 and WP_012017978.1 and WP_012017979.1 and WP_012017980.1).
- H+ [periplasm] + L-Leucine [periplasm] <-> H+ [cytosol] + L-Leucine [cytosol]. L-leucine reversible transport via proton symport (periplasm), encoded by WP_003240842.1.
- H+ [periplasm] + L-Lactate [periplasm] <-> H+ [cytosol] + L-Lactate [cytosol]. L-lactate reversible transport via proton symport (periplasm), encoded by WP_012019263.1.
- ATP [cytosol] + H2O [cytosol] + Maltose [periplasm] -> ADP [cytosol] + H+ [cytosol] + Maltose [cytosol] + Phosphate [cytosol]. Maltose transport via ABC system (periplasm) (EC 3.6.3.19), encoded by WP_003241849.1 and WP_012019245.1 and WP_012019248.1 and WP_012019249.1.
- ATP [cytosol] + H2O [cytosol] + Maltohexaose [periplasm] -> ADP [cytosol] + H+ [cytosol] + Maltohexaose [cytosol] + Phosphate [cytosol]. Maltohexaose transport via ABC system (periplasm), encoded by WP_003241849.1 and WP_012019245.1 and WP_012019248.1 and WP_012019249.1.
- ATP [cytosol] + H2O [cytosol] + Maltopentaose [periplasm] -> ADP [cytosol] + H+ [cytosol] + Maltopentaose [cytosol] + Phosphate [cytosol]. Maltopentaose transport via ABC system (periplasm), encoded by WP_003241849.1 and WP_012019245.1 and WP_012019248.1 and WP_012019249.1.
- ATP [cytosol] + H2O [cytosol] + Maltotriose [periplasm] -> ADP [cytosol] + H+ [cytosol] + Maltotriose [cytosol] + Phosphate [cytosol]. Maltotriose transport via ABC system (periplasm) (EC 3.6.3), encoded by WP_003241849.1 and WP_012019245.1 and WP_012019248.1 and WP_012019249.1.
- ATP [cytosol] + H2O [cytosol] + Maltotetraose [periplasm] -> ADP [cytosol] + H+ [cytosol] + Maltotetraose [cytosol] + Phosphate [cytosol]. Maltotetraose transport via ABC system (periplasm) (EC 3.6.3), encoded by WP_003241849.1 and WP_012019245.1 and WP_012019248.1 and WP_012019249.1.
- Methanol [periplasm] <-> Methanol [cytosol]. Methanol reversible transport via diffusion (periplasm), spontaneous (no gene).
- ATP [cytosol] + H2O [cytosol] + L-Methionine [periplasm] -> ADP [cytosol] + H+ [cytosol] + L-Methionine [cytosol] + Phosphate [cytosol]. L-methionine transport via ABC system (periplasm), encoded by (WP_012020238.1 and WP_085986044.1) or (WP_003241208.1 and WP_012020238.1 and WP_012020239.1) or (WP_003241208.1 and WP_012020238.1 and WP_085986044.1) or (WP_003246424.1 and WP_003246426.1 and WP_003246427.1 and WP_003246429.1).
- ATP [cytosol] + H2O [cytosol] + Methanesulfonate [periplasm] -> ADP [cytosol] + H+ [cytosol] + Methanesulfonate [cytosol] + Phosphate [cytosol]. Methanesulfonate transport via ABC system (periplasm), encoded by (WP_003246989.1 and WP_012020095.1 and WP_012020235.1) or (WP_003246989.1 and WP_012020104.1 and WP_012020235.1) or (WP_012020094.1 and WP_012020095.1 and WP_012020097.1) or (WP_012020095.1 and WP_012020235.1 and WP_049767424.1) or (WP_012020104.1 and WP_012020235.1 and WP_049767424.1).
- Potassium [cytosol] + Ammonium [periplasm] -> Ammonium [cytosol] + Potassium [periplasm]. Ammonium transport out via K+ antiport (periplasm), encoded by WP_003244297.1.
- ATP [cytosol] + H2O [cytosol] + Nitrate [periplasm] -> ADP [cytosol] + H+ [cytosol] + Nitrate [cytosol] + Phosphate [cytosol]. Nitrate transport via ABC system (periplasm) (EC 3.6.3.26), encoded by WP_003240058.1 and WP_012018519.1.
- ATP [cytosol] + H2O [cytosol] + 1,2-didodecanoyl-sn-glycerol 3-phosphate [cytosol] -> ADP [cytosol] + H+ [cytosol] + Phosphate [cytosol] + 1,2-didodecanoyl-sn-glycerol 3-phosphate [periplasm]. Phosphatidate transport via ABC system (n-C12:0, periplasm), encoded by WP_003244971.1 or WP_012018802.1.
- ATP [cytosol] + H2O [cytosol] + 1,2-ditetradecanoyl-sn-glycerol 3-phosphate [cytosol] -> ADP [cytosol] + H+ [cytosol] + Phosphate [cytosol] + 1,2-ditetradecanoyl-sn-glycerol 3-phosphate [periplasm]. Phosphatidate transport via ABC system (n-C14:0, periplasm), encoded by WP_003244971.1 or WP_012018802.1.
- ATP [cytosol] + H2O [cytosol] + 1,2-ditetradec-7-enoyl-sn-glycerol 3-phosphate [cytosol] -> ADP [cytosol] + H+ [cytosol] + Phosphate [cytosol] + 1,2-ditetradec-7-enoyl-sn-glycerol 3-phosphate [periplasm]. Phosphatidate transport via ABC system (n-C14:1, periplasm), encoded by WP_003244971.1 or WP_012018802.1.
- ATP [cytosol] + H2O [cytosol] + 1,2-dihexadecanoyl-sn-glycerol 3-phosphate [cytosol] -> ADP [cytosol] + H+ [cytosol] + Phosphate [cytosol] + 1,2-dihexadecanoyl-sn-glycerol 3-phosphate [periplasm]. Phosphatidate transport via ABC system (n-C16:0, periplasm), encoded by WP_003244971.1 or WP_012018802.1.
- ATP [cytosol] + H2O [cytosol] + 1,2-dihexadec-9-enoyl-sn-glycerol 3-phosphate [cytosol] -> ADP [cytosol] + H+ [cytosol] + Phosphate [cytosol] + 1,2-dihexadec-9-enoyl-sn-glycerol 3-phosphate [periplasm]. Phosphatidate transport via ABC system (n-C16:1, periplasm), encoded by WP_003244971.1 or WP_012018802.1.
- ATP [cytosol] + H2O [cytosol] + 1,2-dioctadecanoyl-sn-glycerol 3-phosphate [cytosol] -> ADP [cytosol] + H+ [cytosol] + Phosphate [cytosol] + 1,2-dioctadecanoyl-sn-glycerol 3-phosphate [periplasm]. Phosphatidate transport via ABC system (n-C18:0, periplasm), encoded by WP_003244971.1 or WP_012018802.1.
- ATP [cytosol] + H2O [cytosol] + 1,2-dioctadec-11-enoyl-sn-glycerol 3-phosphate [cytosol] -> ADP [cytosol] + H+ [cytosol] + Phosphate [cytosol] + 1,2-dioctadec-11-enoyl-sn-glycerol 3-phosphate [periplasm]. Phosphatidate transport via ABC system (n-C18:1, periplasm), encoded by WP_003244971.1 or WP_012018802.1.
- Sodium [periplasm] + Phenylacetic acid [periplasm] <-> Sodium [cytosol] + Phenylacetic acid [cytosol]. Phenylacetic acid transport via sodium symport MSF, no gene assigned.
- ATP [cytosol] + H2O [cytosol] + Phosphatidylethanolamine (didodecanoyl, n-C12:0) [cytosol] -> ADP [cytosol] + H+ [cytosol] + Phosphate [cytosol] + Phosphatidylethanolamine (didodecanoyl, n-C12:0) [periplasm]. Phosphatidylethanolamine transport via ABC system (n-C12:0, periplasm), encoded by WP_003244971.1 or WP_011920807.1 or WP_012018802.1.
- ATP [cytosol] + H2O [cytosol] + Phosphatidylethanolamine (ditetradec-7-enoyl, n-C14:1) [cytosol] -> ADP [cytosol] + H+ [cytosol] + Phosphate [cytosol] + Phosphatidylethanolamine (ditetradec-7-enoyl, n-C14:1) [periplasm]. Phosphatidylethanolamine transport via ABC system (n-C14:1, periplasm), encoded by WP_003244971.1 or WP_012018802.1.
- ATP [cytosol] + H2O [cytosol] + Phosphatidylethanolamine (dihexadecanoyl, n-C16:0) [cytosol] -> ADP [cytosol] + H+ [cytosol] + Phosphate [cytosol] + Phosphatidylethanolamine (dihexadecanoyl, n-C16:0) [periplasm]. Phosphatidylethanolamine transport via ABC system (n-C16:0, periplasm), encoded by WP_003244971.1 or WP_011920807.1 or WP_012018802.1.
- ATP [cytosol] + H2O [cytosol] + Phosphatidylethanolamine (dihexadec-9enoyl, n-C16:1) [cytosol] -> ADP [cytosol] + H+ [cytosol] + Phosphate [cytosol] + Phosphatidylethanolamine (dihexadec-9enoyl, n-C16:1) [periplasm]. Phosphatidylethanolamine transport via ABC system (n-C16:1, periplasm), encoded by WP_003244971.1 or WP_011920807.1 or WP_012018802.1.
- ATP [cytosol] + H2O [cytosol] + Phosphatidylethanolamine (dioctadecanoyl, n-C18:0) [cytosol] -> ADP [cytosol] + H+ [cytosol] + Phosphate [cytosol] + Phosphatidylethanolamine (dioctadecanoyl, n-C18:0) [periplasm]. Phosphatidylethanolamine transport via ABC system (n-C18:0, periplasm), encoded by WP_003244971.1 or WP_011920807.1 or WP_012018802.1.
- ATP [cytosol] + H2O [cytosol] + Phosphatidylethanolamine (dioctadec-11-enoyl, n-C18:1) [cytosol] -> ADP [cytosol] + H+ [cytosol] + Phosphate [cytosol] + Phosphatidylethanolamine (dioctadec-11-enoyl, n-C18:1) [periplasm]. Phosphatidylethanolamine transport via ABC system (n-C18:1, periplasm), encoded by WP_003244971.1 or WP_011920807.1 or WP_012018802.1.
- ATP [cytosol] + H2O [cytosol] + Phosphatidylglycerol (didodecanoyl, n-C12:0) [cytosol] -> ADP [cytosol] + H+ [cytosol] + Phosphate [cytosol] + Phosphatidylglycerol (didodecanoyl, n-C12:0) [periplasm]. Phosphatidylglycerol transport via ABC system (n-C12:0, periplasm), encoded by WP_003244971.1 or WP_012018802.1.
- ATP [cytosol] + H2O [cytosol] + Phosphatidylglycerol (ditetradecanoyl, n-C14:0) [cytosol] -> ADP [cytosol] + H+ [cytosol] + Phosphate [cytosol] + Phosphatidylglycerol (ditetradecanoyl, n-C14:0) [periplasm]. Phosphatidylglycerol transport via ABC system (n-C14:0, periplasm), encoded by WP_003244971.1 or WP_012018802.1.
- ATP [cytosol] + H2O [cytosol] + Phosphatidylglycerol (ditetradec-7-enoyl, n-C14:1) [cytosol] -> ADP [cytosol] + H+ [cytosol] + Phosphate [cytosol] + Phosphatidylglycerol (ditetradec-7-enoyl, n-C14:1) [periplasm]. Phosphatidylglycerol transport via ABC system (n-C14:1, periplasm), encoded by WP_003244971.1 or WP_012018802.1.
- ATP [cytosol] + H2O [cytosol] + Phosphatidylglycerol (dihexadecanoyl, n-C16:0) [cytosol] -> ADP [cytosol] + H+ [cytosol] + Phosphate [cytosol] + Phosphatidylglycerol (dihexadecanoyl, n-C16:0) [periplasm]. Phosphatidylglycerol transport via ABC system (n-C16:0, periplasm), encoded by WP_003244971.1 or WP_012018802.1.
- ATP [cytosol] + H2O [cytosol] + Phosphatidylglycerol (dihexadec-9-enoyl, n-C16:1) [cytosol] -> ADP [cytosol] + H+ [cytosol] + Phosphate [cytosol] + Phosphatidylglycerol (dihexadec-9-enoyl, n-C16:1) [periplasm]. Phosphatidylglycerol transport via ABC system (n-C16:1, periplasm), encoded by WP_003244971.1 or WP_012018802.1.
- ATP [cytosol] + H2O [cytosol] + Phosphatidylglycerol (dioctadecanoyl, n-C18:0) [cytosol] -> ADP [cytosol] + H+ [cytosol] + Phosphate [cytosol] + Phosphatidylglycerol (dioctadecanoyl, n-C18:0) [periplasm]. Phosphatidylglycerol transport via ABC system (n-C18:0, periplasm), encoded by WP_003244971.1 or WP_012018802.1.
- ATP [cytosol] + H2O [cytosol] + Phosphatidylglycerol (dioctadec-11-enoyl, n-C18:1) [cytosol] -> ADP [cytosol] + H+ [cytosol] + Phosphate [cytosol] + Phosphatidylglycerol (dioctadec-11-enoyl, n-C18:1) [periplasm]. Phosphatidylglycerol transport via ABC system (n-C18:1, periplasm), encoded by WP_003244971.1 or WP_012018802.1.
- ATP [cytosol] + H2O [cytosol] + Phosphatidylglycerophosphate (didodecanoyl, n-C12:0) [cytosol] -> ADP [cytosol] + H+ [cytosol] + Phosphate [cytosol] + Phosphatidylglycerophosphate (didodecanoyl, n-C12:0) [periplasm]. Phosphatidylglycerophosphate transport via ABC system (n-C12:0, periplasm), encoded by WP_003244971.1 or WP_011920807.1 or WP_012018802.1.
- ATP [cytosol] + H2O [cytosol] + Phosphatidylglycerophosphate (dihexadecanoyl, n-C16:0) [cytosol] -> ADP [cytosol] + H+ [cytosol] + Phosphate [cytosol] + Phosphatidylglycerophosphate (dihexadecanoyl, n-C16:0) [periplasm]. Phosphatidylglycerophosphate transport via ABC system (n-C16:0, periplasm), encoded by WP_003244971.1 or WP_011920807.1 or WP_012018802.1.
- ATP [cytosol] + H2O [cytosol] + Phosphatidylglycerophosphate (dihexadec-9-enoyl, n-C16:1) [cytosol] -> ADP [cytosol] + H+ [cytosol] + Phosphate [cytosol] + Phosphatidylglycerophosphate (dihexadec-9-enoyl, n-C16:1) [periplasm]. Phosphatidylglycerophosphate transport via ABC system (n-C16:1, periplasm), encoded by WP_003244971.1 or WP_011920807.1 or WP_012018802.1.
- ATP [cytosol] + H2O [cytosol] + Phosphatidylglycerophosphate (dioctadecanoyl, n-C18:0) [cytosol] -> ADP [cytosol] + H+ [cytosol] + Phosphate [cytosol] + Phosphatidylglycerophosphate (dioctadecanoyl, n-C18:0) [periplasm]. Phosphatidylglycerophosphate transport via ABC system (n-C18:0, periplasm), encoded by WP_003244971.1 or WP_011920807.1 or WP_012018802.1.
- ATP [cytosol] + H2O [cytosol] + Phosphatidylglycerophosphate (dioctadec-11-enoyl, n-C18:1) [cytosol] -> ADP [cytosol] + H+ [cytosol] + Phosphate [cytosol] + Phosphatidylglycerophosphate (dioctadec-11-enoyl, n-C18:1) [periplasm]. Phosphatidylglycerophosphate transport via ABC system (n-C18:1, periplasm), encoded by WP_003244971.1 or WP_011920807.1 or WP_012018802.1.
- H+ [periplasm] + Propionate (n-C3:0) [periplasm] -> H+ [cytosol] + Propionate (n-C3:0) [cytosol]. H+/Propionate symporter (periplasm), encoded by WP_004373676.1.
- Sodium [periplasm] + Propionate (n-C3:0) [periplasm] -> Sodium [cytosol] + Propionate (n-C3:0) [cytosol]. Na+/Propionate symporter (periplasm), encoded by WP_003241627.1 or WP_004373676.1.
- H+ [periplasm] + 1-Propanol [periplasm] -> H+ [cytosol] + 1-Propanol [cytosol]. Propanol transport in via proton symport (periplasm), no gene assigned.
- H+ [periplasm] + Phenylpropanoate [periplasm] <-> H+ [cytosol] + Phenylpropanoate [cytosol]. 3-phenylpropionate transport via proton symport, reversible (periplasm), encoded by WP_012018355.1.
- ATP [cytosol] + H2O [cytosol] + L-Proline [periplasm] -> ADP [cytosol] + H+ [cytosol] + Phosphate [cytosol] + L-Proline [cytosol]. L-proline transport via ABC system (periplasm), encoded by WP_003246424.1 and WP_003246426.1 and WP_003246427.1 and WP_003246429.1.
- H+ [periplasm] + L-Proline [periplasm] <-> H+ [cytosol] + L-Proline [cytosol]. L-proline reversible transport via proton symport (periplasm), encoded by WP_012020305.1.
- ATP [cytosol] + H2O [cytosol] + L-Prolinylglycine [periplasm] -> ADP [cytosol] + H+ [cytosol] + Phosphate [cytosol] + L-Prolinylglycine [cytosol]. L-Prolinylglycine (Pro-Gly) transport via ABC system (periplasm), encoded by WP_003242836.1 and WP_003242838.1 and WP_011920993.1 and WP_011920994.1 and WP_011920997.1.
- Sodium [periplasm] + L-Proline [periplasm] -> Sodium [cytosol] + L-Proline [cytosol]. Na+/Proline-L symporter (periplasm), encoded by WP_003241627.1.
- ATP [cytosol] + H2O [cytosol] + Putrescine [periplasm] -> ADP [cytosol] + H+ [cytosol] + Phosphate [cytosol] + Putrescine [cytosol]. Putrescine transport via ABC system (periplasm) (EC 3.6.3.31), encoded by WP_012020003.1 or (WP_004373244.1 and WP_004373247.1 and WP_011920614.1 and WP_085986194.1) or (WP_004373244.1 and WP_004373247.1 and WP_012018878.1 and WP_085986194.1) or (WP_012019852.1 and WP_012019853.1 and WP_012019854.1 and WP_012019855.1).
- Ornithine [cytosol] + Putrescine [periplasm] <-> Putrescine [cytosol] + Ornithine [periplasm]. Putrescine/ornithine antiporter (periplasm), encoded by WP_012019358.1.
- Ornithine [cytosol] + L-Arginine [periplasm] <-> L-Arginine [cytosol] + Ornithine [periplasm]. Arginine/ornithine antiporter (periplasm), encoded by WP_003246300.1.
- Agmatine [cytosol] + L-Arginine [periplasm] <-> L-Arginine [cytosol] + Agmatine [periplasm]. Arginine/agmatine antiport (periplasm), encoded by WP_012019536.1.
- L-Arginine [cytosol] + H+ [periplasm] -> H+ [cytosol] + L-Arginine [periplasm]. L-arginine transport out via proton antiport (cytoplasm to periplasm), encoded by WP_003246290.1.
- ATP [cytosol] + H2O [cytosol] + L-Arginine [periplasm] -> ADP [cytosol] + L-Arginine [cytosol] + H+ [cytosol] + Phosphate [cytosol]. L-arginine transport via ABC system (periplasm) (EC 3.6.3.21), encoded by (WP_011920587.1 and WP_011920588.1) or (WP_003244449.1 and WP_003244451.1 and WP_003244453.1 and WP_003244455.1) or (WP_003246424.1 and WP_003246426.1 and WP_003246427.1 and WP_003246429.1).
- ATP [cytosol] + H2O [cytosol] + Ornithine [periplasm] -> ADP [cytosol] + H+ [cytosol] + Ornithine [cytosol] + Phosphate [cytosol]. Ornithine transport via ABC system (periplasm) (EC 3.6.3.21), encoded by WP_003244449.1 and WP_003244451.1 and WP_003244453.1 and WP_003244455.1.
- H+ [periplasm] + Putrescine [periplasm] -> H+ [cytosol] + Putrescine [cytosol]. Putrescine transport in via proton symport, encoded by WP_012019358.1.
- H+ [periplasm] + Pyruvate [periplasm] <-> H+ [cytosol] + Pyruvate [cytosol]. Pyruvate reversible transport via proton symport (periplasm), encoded by WP_004373676.1.
- Sodium [periplasm] + Pyruvate [periplasm] -> Sodium [cytosol] + Pyruvate [cytosol]. Pyruvate transport via sodium symport, encoded by WP_004373676.1.
- ATP [cytosol] + H2O [cytosol] + D-Ribose [periplasm] -> ADP [cytosol] + H+ [cytosol] + Phosphate [cytosol] + D-Ribose [cytosol]. D-ribose transport via ABC system (periplasm) (EC 3.6.3.17), encoded by WP_012017867.1.
- ATP [cytosol] + H2O [cytosol] + Salmochelin-S4 [cytosol] -> ADP [cytosol] + H+ [cytosol] + Phosphate [cytosol] + Salmochelin-S4 [periplasm]. Salmochelin S4 transport via ABC system periplasm, encoded by WP_011920897.1.
- Sodium [periplasm] + L-Serine [periplasm] -> Sodium [cytosol] + L-Serine [cytosol]. L-serine via sodium symport (periplasm), encoded by WP_012019048.1.
- D-tartrate [periplasm] <-> D-tartrate [cytosol]. D Tartrate facilitated transport periplasm, no gene assigned.
- ATP [cytosol] + H2O [cytosol] + Taurine [periplasm] -> ADP [cytosol] + H+ [cytosol] + Phosphate [cytosol] + Taurine [cytosol]. Taurine transport via ABC system (periplasm) (EC 3.6.3.36), encoded by WP_012020094.1 and WP_012020095.1 and WP_012020097.1.
- Urea [periplasm] <-> Urea [cytosol]. Urea transport via facilitate diffusion (periplasm), encoded by WP_012018987.1.
- ATP [cytosol] + H2O [cytosol] + L-Valine [periplasm] -> ADP [cytosol] + H+ [cytosol] + Phosphate [cytosol] + L-Valine [cytosol]. L-valine transport via ABC system (periplasm), encoded by (WP_003246424.1 and WP_003246426.1 and WP_003246427.1 and WP_003246429.1) or (WP_003245622.1 and WP_003245626.1 and WP_012017978.1 and WP_012017979.1 and WP_012017980.1).
- H+ [periplasm] + L-Valine [periplasm] <-> H+ [cytosol] + L-Valine [cytosol]. L-valine reversible transport via proton symport (periplasm), encoded by WP_003240842.1.
- H+ [periplasm] + Xanthine [periplasm] -> H+ [cytosol] + Xanthine [cytosol]. Xanthine transport in via proton symport (periplasm), encoded by WP_024307762.1.
- Xanthine [periplasm] <-> Xanthine [cytosol]. Xanthine reversible transport (periplasm), no gene assigned.
- L-Arabinose [periplasm] + H+ [periplasm] <-> L-Arabinose [cytosol] + H+ [cytosol]. L-arabinose transport via proton symport (periplasm), encoded by WP_012019321.1.
- L-Arabinose [cytosol] + H+ [periplasm] -> H+ [cytosol] + L-Arabinose [periplasm]. L-arabinose transport via proton antiport (periplasm), encoded by WP_041772832.1.
- 1,5-Diaminopentane [cytosol] + H+ [periplasm] + L-Lysine [periplasm] -> H+ [cytosol] + L-Lysine [cytosol] + 1,5-Diaminopentane [periplasm]. Lysine/Cadaverine antiporter (periplasm), encoded by WP_012019536.1.
- L-Lysine [cytosol] + H+ [periplasm] -> H+ [cytosol] + L-Lysine [periplasm]. L-lysine transport out via proton antiport (cytoplasm to periplasm), encoded by WP_003246290.1.
- ATP [cytosol] + H2O [cytosol] + L-Lysine [periplasm] -> ADP [cytosol] + H+ [cytosol] + L-Lysine [cytosol] + Phosphate [cytosol]. L-lysine transport via ABC system (periplasm) (EC 3.6.3.21), encoded by (WP_011920587.1 and WP_011920588.1) or (WP_003244449.1 and WP_003244451.1 and WP_003244453.1 and WP_003244455.1) or (WP_004374016.1 and WP_004374017.1 and WP_012020052.1 and WP_041773125.1).
- D-Carnitine [periplasm] + H+ [periplasm] <-> D-Carnitine [cytosol] + H+ [cytosol]. D-carnitine outward transport (H+ antiport), encoded by WP_012020305.1.
- D-Carnitine [cytosol] + L-Carnitine [periplasm] -> L-Carnitine [cytosol] + D-Carnitine [periplasm]. L-carnitine/D-carnitine antiporter (periplasm), no gene assigned.
- ATP [cytosol] + H2O [cytosol] + L-Cysteine [periplasm] -> ADP [cytosol] + L-Cysteine [cytosol] + H+ [cytosol] + Phosphate [cytosol]. L-cysteine uptake via ABC system (periplasm) (EC 3.6.3.21), encoded by WP_003239696.1 and WP_003239698.1 and WP_012018449.1.
- L-Cysteine [cytosol] -> L-Cysteine [periplasm]. L-cysteine export via facilitated transport, encoded by WP_012018915.1 or WP_012019286.1.
- H+ [periplasm] + D Arabinose [periplasm] -> H+ [cytosol] + D Arabinose [cytosol]. D-arabinose transport via proton symport (periplasm), encoded by WP_012019321.1.
- H+ [periplasm] + D Arabinose [cytosol] -> H+ [cytosol] + D Arabinose [periplasm]. D-arabinose transport via proton antiport (periplasm), encoded by WP_011920946.1 or WP_041772832.1.
- H+ [cytosol] + Indole [cytosol] -> H+ [periplasm] + Indole [periplasm]. Indole transport via proton symport, irreversible (periplasm), encoded by WP_012019651.1 or (WP_003242823.1 and WP_012019652.1) or (WP_012019651.1 and WP_012019652.1) or (WP_003242823.1 and WP_003246557.1 and WP_011920983.1) or (WP_003242823.1 and WP_003246557.1 and WP_012019652.1).
- H+ [periplasm] + Indole [periplasm] <-> H+ [cytosol] + Indole [cytosol]. Indole transport via proton symport, reversible (periplasm), no gene assigned.
- H+ [periplasm] + Melibiose [periplasm] -> H+ [cytosol] + Melibiose [cytosol]. Melibiose transport in via symport (periplasm), no gene assigned.
- Melibiose [cytosol] + H+ [periplasm] -> H+ [cytosol] + Melibiose [periplasm]. Melibiose transport in via antiport (periplasm), encoded by WP_041772832.1.
- ATP [cytosol] + H2O [cytosol] + Spermidine [periplasm] -> ADP [cytosol] + H+ [cytosol] + Phosphate [cytosol] + Spermidine [cytosol]. Spermidine transport via ABC system (periplasm) (EC 3.6.3.31), encoded by WP_012019852.1 and WP_012019853.1 and WP_012019854.1 and WP_012019855.1.
- Spermidine [cytosol] + H+ [periplasm] -> H+ [cytosol] + Spermidine [periplasm]. Spermidine transport out via proton antiport (periplasm), encoded by WP_003246553.1 and WP_012019261.1.
- ATP [cytosol] + H2O [cytosol] + L-Threonine [periplasm] -> ADP [cytosol] + H+ [cytosol] + Phosphate [cytosol] + L-Threonine [cytosol]. L-threonine transport via ABC system (periplasm), encoded by WP_003245622.1 and WP_003245626.1 and WP_012017978.1 and WP_012017979.1 and WP_012017980.1.
- L-Threonine [cytosol] + H+ [periplasm] -> H+ [cytosol] + L-Threonine [periplasm]. L-threonine efflux transport via proton antiport (periplasm), encoded by WP_012018760.1 or WP_012018801.1 or WP_012019612.1.
- Sodium [periplasm] + L-Threonine [periplasm] -> Sodium [cytosol] + L-Threonine [cytosol]. L-threonine  via sodium symport (periplasm), encoded by WP_012019048.1.